Pathway: Metabolic pathways - Clavelina lepadiformis (light-bulb sea squirt) (part 3 of 7)
KEGG pathway clep01100
Organism: Clavelina lepadiformis (light-bulb sea squirt) (Eukaryotes > Animals > other Chordates > Tunicates)
The steps and any description are KEGG's general ones. This genome's genes are matched to them by orthology.
Only part of this genome's gene assignments is listed here.

Catecholamine biosynthesis, tyrosine => dopamine => noradrenaline => adrenaline (module M00042, partly present)
3. Dopamine <=> L-Noradrenaline. Dopamine + 2 Ascorbate + Oxygen <=> L-Noradrenaline + 2 Monodehydroascorbate + H2O (R02535, EC 1.14.17.1). Catalysed by dopamine beta-monooxygenase: 143470561.
4. L-Noradrenaline <=> L-Adrenaline. Reaction R02533.

Tyrosine degradation, tyrosine => homogentisate (module M00044, partly present)
1. L-Tyrosine <=> 3-(4-Hydroxyphenyl)pyruvate. L-Tyrosine + 2-Oxoglutarate <=> 3-(4-Hydroxyphenyl)pyruvate + L-Glutamate (R00734, EC 2.6.1.1, 2.6.1.5). Catalysed by tyrosine aminotransferase: 143465433; aspartate aminotransferase, mitochondrial: 143462543; bifunctional aspartate aminotransferase and glutamate/aspartate-prephenate aminotransferase: 143465403.
2. 3-(4-Hydroxyphenyl)pyruvate <=> Homogentisate. Reaction R02521.
3. Homogentisate <=> 4-Maleylacetoacetate. Homogentisate + Oxygen <=> 4-Maleylacetoacetate (R02519, EC 1.13.11.5). Catalysed by homogentisate 1,2-dioxygenase: 143463536.
4. 4-Maleylacetoacetate <=> 4-Fumarylacetoacetate (R03181, EC 5.2.1.2). Catalysed by maleylacetoacetate isomerase: 143468545.
5. 4-Fumarylacetoacetate <=> Acetoacetate + Fumarate. Acetoacetate + Fumarate <=> 4-Fumarylacetoacetate + H2O (R01364, EC 3.7.1.2). Catalysed by fumarylacetoacetase: 143446942.

Lipoic acid biosynthesis, plants and bacteria, octanoyl-ACP => dihydrolipoyl-E2/H (module M00881, partly present)
1. Octanoyl-[acp] <=> [Lipoyl-carrier protein E2]-N6-octanoyl-L-lysine. Octanoyl-[acp] + Lipoyl-carrier protein E2 <=> [Lipoyl-carrier protein E2]-N6-octanoyl-L-lysine + Acyl-carrier protein (R12427, EC 2.3.1.181). Catalysed by lipoyltransferase 1: 143462609.
2. [Lipoyl-carrier protein E2]-N6-octanoyl-L-lysine <=> Enzyme N6-(dihydrolipoyl)lysine. [Lipoyl-carrier protein E2]-N6-octanoyl-L-lysine + [Fe-S] cluster scaffold protein carrying a [4Fe-4S]2+ cluster + 2 S-Adenosyl-L-methionine + 2 Reduced [2Fe-2S] ferredoxin + 8 H+ <=> Enzyme N6-(dihydrolipoyl)lysine + [Fe-S] cluster scaffold protein + 2 Hydrogen sulfide + 4 Fe2+ + 2 L-Methionine + 2 5'-Deoxyadenosine + 2 Oxidized [2Fe-2S] ferredoxin (R12423, EC 2.8.1.8). Catalysed by lipoyl synthase: 143468354.
3. From the substrate of step 1: Octanoyl-[acp] <=> [Glycine cleavage system H]-N6-octanoyl-L-lysine. Reaction R12428 (143458823), as in step 1 of module M00883.
4. [Glycine cleavage system H]-N6-octanoyl-L-lysine <=> Dihydrolipoylprotein. Reaction R12424 (143468354), as in step 2 of module M00883.

Methionine degradation (module M00035, partly present)
1. L-Methionine <=> S-Adenosyl-L-methionine. Reaction R00177 (143465025), as in step 1 of module M00034.
2. S-Adenosyl-L-methionine <=> S-Adenosyl-L-homocysteine. S-Adenosyl-L-methionine + DNA cytosine <=> S-Adenosyl-L-homocysteine + 5-Methylcytosine in DNA (R04858, EC 2.1.1.37). Catalysed by DNA (cytosine-5)-methyltransferase 1: 143459002; DNA (cytosine-5)-methyltransferase 3: 143470195.
3. S-Adenosyl-L-homocysteine <=> L-Homocysteine. Reaction R00192.
4. L-Serine + L-Homocysteine <=> L-Cystathionine. L-Serine + L-Homocysteine <=> L-Cystathionine + H2O (R01290, EC 4.2.1.22). Catalysed by cystathionine beta-synthase: 143446587.

Pyrimidine ribonucleotide biosynthesis, UMP => UDP/UTP,CDP/CTP (module M00052, partly present)
1. UMP <=> UDP. ATP + UMP <=> ADP + UDP (R00158, EC 2.7.4.14). Catalysed by UMP-CMP kinase: 143459386.
2. UDP <=> UTP. Reaction R00156.
3. UTP <=> CTP. ATP + UTP + Ammonia <=> ADP + Orthophosphate + CTP (R00571, EC 6.3.4.2). Catalysed by CTP synthase: 143465009. Alternatively: ATP + UTP + L-Glutamine + H2O <=> ADP + Orthophosphate + CTP + L-Glutamate (R00573, EC 6.3.4.2). Catalysed by CTP synthase: 143465009.
4. CTP <=> CDP. Reaction R00570.

Inositol phosphate metabolism, Ins(1,3,4,5)P4 => Ins(1,3,4)P3 => myo-inositol (module M00131, partly present)
1. 1D-myo-Inositol 1,3,4,5-tetrakisphosphate <=> 1D-myo-Inositol 1,3,4-trisphosphate. Reaction R03430.
2. 1D-myo-Inositol 1,3,4-trisphosphate <=> D-myo-Inositol 3,4-bisphosphate. 1D-myo-Inositol 1,3,4-trisphosphate + H2O <=> D-myo-Inositol 3,4-bisphosphate + Orthophosphate (R03427, EC 3.1.3.57). Catalysed by inositol polyphosphate 1-phosphatase: 143453335.
3. D-myo-Inositol 3,4-bisphosphate <=> 1D-myo-Inositol 3-phosphate. D-myo-Inositol 3,4-bisphosphate + H2O <=> 1D-myo-Inositol 3-phosphate + Orthophosphate (R04372, EC 3.1.3.66). Catalysed by inositol polyphosphate-4-phosphatase: 143452672.
4. 1D-myo-Inositol 3-phosphate <=> myo-Inositol. 1D-myo-Inositol 3-phosphate + H2O <=> myo-Inositol + Orthophosphate (R01187, EC 3.1.3.25). Catalysed by myo-inositol-1(or 4)-monophosphatase: 143453325.

O-glycan biosynthesis, mucin type core (module M00056, partly present)
1. [Protein]-L-serine + UDP-N-acetyl-D-galactosamine <=> Tn antigen. Reaction R05907.
2. Tn antigen <=> Thomsen-Friedenreich antigen. UDP-D-galactose + Tn antigen <=> UDP + Thomsen-Friedenreich antigen (R05908, EC 2.4.1.122). Catalysed by glycoprotein-N-acetylgalactosamine 3-beta-galactosyltransferase: 143462308.
3. Thomsen-Friedenreich antigen <=> (Gal)1 (GalNAc)1 (GlcNAc)1 (Ser/Thr)1. UDP-N-acetyl-D-glucosamine + Thomsen-Friedenreich antigen <=> UDP + G00025 (R05912, EC 2.4.1.102). Catalysed by beta-1,3-galactosyl-O-glycosyl-glycoprotein beta-1,6-N-acetylglucosaminyltransferase: 143459028.
4. From the product of step 1: Tn antigen <=> (GalNAc)1 (GlcNAc)1 (Ser/Thr)1. Reaction R05909.
5. (GalNAc)1 (GlcNAc)1 (Ser/Thr)1 <=> (GalNAc)1 (GlcNAc)2 (Ser/Thr)1. Reaction R05915.
6. From the product of step 1: Tn antigen <=> (GalNAc)1 (GlcNAc)1 (Ser/Thr)1. UDP-N-acetyl-D-glucosamine + Tn antigen <=> UDP + G00031 (R05910, EC 2.4.1.102). Catalysed by beta-1,3-galactosyl-O-glycosyl-glycoprotein beta-1,6-N-acetylglucosaminyltransferase: 143459028.

Histidine degradation, histidine => N-formiminoglutamate => glutamate (module M00045, partly present)
1. L-Histidine <=> Urocanate. L-Histidine <=> Urocanate + Ammonia (R01168, EC 4.3.1.3). Catalysed by histidine ammonia-lyase: 143448719.
2. Urocanate <=> 4-Imidazolone-5-propanoate. 4-Imidazolone-5-propanoate <=> Urocanate + H2O (R02914, EC 4.2.1.49). Catalysed by urocanate hydratase: 143459180.
3. 4-Imidazolone-5-propanoate <=> N-Formimino-L-glutamate. 4-Imidazolone-5-propanoate + H2O <=> N-Formimino-L-glutamate (R02288, EC 3.5.2.7). Catalysed by imidazolonepropionase: 143459132.
4. N-Formimino-L-glutamate <=> N-Formyl-L-glutamate. Reaction R02286.
5. N-Formyl-L-glutamate <=> L-Glutamate. Reaction R00525.

Malonate semialdehyde pathway, propanoyl-CoA => acetyl-CoA (module M00013, partly present)
1. Propanoyl-CoA <=> Propenoyl-CoA. Electron-transferring flavoprotein + Propanoyl-CoA <=> Reduced electron-transferring flavoprotein + Propenoyl-CoA (R04432, EC 1.3.8.1). Catalysed by butyryl-CoA dehydrogenase: 143465105.
2. Propenoyl-CoA <=> 3-Hydroxypropionyl-CoA. 3-Hydroxypropionyl-CoA <=> Propenoyl-CoA + H2O (R03045, EC 4.2.1.17). Catalysed by enoyl-CoA hydratase: 143451497; enoyl-CoA hydratase / long-chain 3-hydroxyacyl-CoA dehydrogenase: 143450153.
3. 3-Hydroxypropionyl-CoA <=> 3-Hydroxypropanoate. 3-Hydroxypropanoate + CoA <=> 3-Hydroxypropionyl-CoA + H2O (R03158, EC 3.1.2.4). Catalysed by 3-hydroxyisobutyryl-CoA hydrolase: 143468397.
4. 3-Hydroxypropanoate <=> 3-Oxopropanoate. Reaction R01608.
5. 3-Oxopropanoate <=> Acetyl-CoA. Reaction R00705 or R00706.

Glycine cleavage system (module M00621, partly present)
1. Glycine + Lipoylprotein <=> [Protein]-S8-aminomethyldihydrolipoyllysine + CO2. Reaction R03425.
2. [Protein]-S8-aminomethyldihydrolipoyllysine + Tetrahydrofolate <=> Dihydrolipoylprotein + 5,10-Methylenetetrahydrofolate + Ammonia (R04125, EC 2.1.2.10). Catalysed by glycine cleavage system T protein (aminomethyltransferase): 143459110.
3. Dihydrolipoylprotein <=> Lipoylprotein. Dihydrolipoylprotein + NAD+ <=> Lipoylprotein + NADH + H+ (R03815, EC 1.8.1.4). Catalysed by dihydrolipoyl dehydrogenase: 143450721.
4. From the substrate of step 2: Glycine + Tetrahydrofolate <=> Ammonia + 5,10-Methylenetetrahydrofolate. Glycine + Tetrahydrofolate + NAD+ <=> 5,10-Methylenetetrahydrofolate + Ammonia + CO2 + NADH + H+ (R01221, EC 1.4.1.27). Catalysed by dihydrolipoyl dehydrogenase: 143450721; glycine cleavage system T protein (aminomethyltransferase): 143459110; glycine cleavage system H protein: 143452284.

Serine biosynthesis, glycerate-3P => serine (module M00020, partly present)
1. 3-Phospho-D-glycerate <=> 3-Phosphonooxypyruvate. Reaction R01513.
2. 3-Phosphonooxypyruvate <=> O-Phospho-L-serine. O-Phospho-L-serine + 2-Oxoglutarate <=> 3-Phosphonooxypyruvate + L-Glutamate (R04173, EC 2.6.1.52). Catalysed by phosphoserine aminotransferase: 143446712.
3. O-Phospho-L-serine <=> L-Serine. O-Phospho-L-serine + H2O <=> L-Serine + Orthophosphate (R00582, EC 3.1.3.3). Catalysed by phosphoserine phosphatase: 143468541.

GABA (gamma-Aminobutyrate) shunt (module M00027, partly present)
1. L-Glutamate <=> 4-Aminobutanoate. L-Glutamate <=> 4-Aminobutanoate + CO2 (R00261, EC 4.1.1.15). Catalysed by glutamate decarboxylase: 143465272.
2. 4-Aminobutanoate <=> Succinate semialdehyde. Reaction R01648 or R10178.
3. Succinate semialdehyde <=> Succinate. Succinate semialdehyde + NAD+ + H2O <=> Succinate + NADH + H+ (R00713, EC 1.2.1.24). Catalysed by succinate-semialdehyde dehydrogenase: 143452203.

C10-C20 isoprenoid biosynthesis, bacteria (module M00364, partly present)
1. Dimethylallyl diphosphate + Isopentenyl diphosphate <=> Geranyl diphosphate. Dimethylallyl diphosphate + Isopentenyl diphosphate <=> Diphosphate + Geranyl diphosphate (R01658, EC 2.5.1.1). Catalysed by farnesyl diphosphate synthase: 143447338.
2. Geranyl diphosphate + Isopentenyl diphosphate <=> trans,trans-Farnesyl diphosphate. Geranyl diphosphate + Isopentenyl diphosphate <=> Diphosphate + trans,trans-Farnesyl diphosphate (R02003, EC 2.5.1.10). Catalysed by farnesyl diphosphate synthase: 143447338.
3. trans,trans-Farnesyl diphosphate + Isopentenyl diphosphate <=> Geranylgeranyl diphosphate. Reaction R02061.

Inositol phosphate metabolism, Ins(1,3,4)P3 => phytate (module M00132, partly present)
1. 1D-myo-Inositol 1,3,4-trisphosphate <=> 1D-myo-Inositol 1,3,4,6-tetrakisphosphate. ATP + 1D-myo-Inositol 1,3,4-trisphosphate <=> ADP + 1D-myo-Inositol 1,3,4,6-tetrakisphosphate (R03429, EC 2.7.1.159). Catalysed by inositol-1,3,4-trisphosphate 5/6-kinase / inositol-tetrakisphosphate 1-kinase: 143461972.
2. 1D-myo-Inositol 1,3,4,6-tetrakisphosphate <=> 1D-myo-Inositol 1,3,4,5,6-pentakisphosphate. ATP + 1D-myo-Inositol 1,3,4,6-tetrakisphosphate <=> ADP + 1D-myo-Inositol 1,3,4,5,6-pentakisphosphate (R03478, EC 2.7.1.140). Catalysed by inositol-polyphosphate multikinase: 143468288.
3. 1D-myo-Inositol 1,3,4,5,6-pentakisphosphate <=> Phytic acid. Reaction R05202.

Glycosaminoglycan biosynthesis, linkage tetrasaccharide (module M00057, partly present)
1. [Protein]-L-serine <=> (Xyl)1 (Ser)1. UDP-D-xylose + [Protein]-L-serine <=> UDP + G00154 (R05925, EC 2.4.2.26). Catalysed by protein xylosyltransferase: 143451313.
2. (Xyl)1 (Ser)1 <=> (Gal)1 (Xyl)1 (Ser)1. UDP-D-galactose + G00154 <=> UDP + G00155 (R05926, EC 2.4.1.133). Catalysed by xylosylprotein 4-beta-galactosyltransferase: 143458679.
3. (Gal)1 (Xyl)1 (Ser)1 <=> (Gal)2 (Xyl)1 (Ser)1. Reaction R05927.
4. (Gal)2 (Xyl)1 (Ser)1 <=> (Gal)2 (GlcA)1 (Xyl)1 (Ser)1. Reaction R05928.

Melatonin biosynthesis, animals, tryptophan => serotonin => melatonin (module M00037, partly present)
1. L-Tryptophan <=> 5-Hydroxy-L-tryptophan. Tetrahydrobiopterin + L-Tryptophan + Oxygen <=> 5-Hydroxy-L-tryptophan + Dihydrobiopterin + H2O (R01814, EC 1.14.16.4). Catalysed by tryptophan 5-monooxygenase: 143446245.
2. 5-Hydroxy-L-tryptophan <=> Serotonin. 5-Hydroxy-L-tryptophan <=> Serotonin + CO2 (R02701, EC 4.1.1.28). Catalysed by aromatic-L-amino-acid/L-tryptophan decarboxylase: 143445175, 143470783.
3. Serotonin <=> N-Acetylserotonin. Reaction R02911.
4. N-Acetylserotonin <=> Melatonin. Reaction R03130.

Conjugated bile acid biosynthesis, cholate => taurocholate/glycocholate (module M00106, partly present)
1. Cholic acid <=> Choloyl-CoA. Reaction R02794.
2. Choloyl-CoA <=> Taurocholate. Choloyl-CoA + Taurine <=> CoA + Taurocholate (R03720, EC 2.3.1.65). Catalysed by bile acid-CoA:amino acid N-acyltransferase: 143465237.
3. From the product of step 1: Choloyl-CoA <=> Glycocholate. Choloyl-CoA + Glycine <=> CoA + Glycocholate (R03718, EC 2.3.1.65). Catalysed by bile acid-CoA:amino acid N-acyltransferase: 143465237.

Proline biosynthesis, glutamate => proline (module M00015, partly present)
1. L-Glutamate <=> L-Glutamyl 5-phosphate. ATP + L-Glutamate <=> ADP + L-Glutamyl 5-phosphate (R00239, EC 2.7.2.11). Catalysed by delta-1-pyrroline-5-carboxylate synthetase: 143470229.
2. L-Glutamyl 5-phosphate <=> L-Glutamate 5-semialdehyde. L-Glutamate 5-semialdehyde + Orthophosphate + NADP+ <=> L-Glutamyl 5-phosphate + NADPH + H+ (R03313, EC 1.2.1.41). Catalysed by delta-1-pyrroline-5-carboxylate synthetase: 143470229.
3. L-Glutamate 5-semialdehyde <=> (S)-1-Pyrroline-5-carboxylate. L-Glutamate 5-semialdehyde <=> (S)-1-Pyrroline-5-carboxylate + H2O (R03314). Non-enzymatic.
4. (S)-1-Pyrroline-5-carboxylate <=> L-Proline. Reaction R01251.

Propanoyl-CoA metabolism, propanoyl-CoA => succinyl-CoA (module M00741, partly present)
1. Propanoyl-CoA <=> (S)-Methylmalonyl-CoA. ATP + Propanoyl-CoA + HCO3- <=> ADP + Orthophosphate + (S)-Methylmalonyl-CoA (R01859, EC 6.4.1.3). Catalysed by propionyl-CoA carboxylase alpha subunit: 143460573; propionyl-CoA carboxylase beta subunit: 143449296.
2. (S)-Methylmalonyl-CoA <=> (R)-Methylmalonyl-CoA. Reaction R02765.
3. (R)-Methylmalonyl-CoA <=> Succinyl-CoA (R00833, EC 5.4.99.2). Catalysed by methylmalonyl-CoA mutase: 143465367.

Galactose degradation, Leloir pathway, galactose => alpha-D-glucose-1P (module M00632, partly present)
1. D-Galactose <=> alpha-D-Galactose (R10619, EC 5.1.3.3). Catalysed by aldose 1-epimerase: 143463174.
2. alpha-D-Galactose <=> alpha-D-Galactose 1-phosphate. ATP + alpha-D-Galactose <=> ADP + alpha-D-Galactose 1-phosphate (R01092, EC 2.7.1.6). Catalysed by galactokinase: 143451378.
3. alpha-D-Galactose 1-phosphate + UDP-glucose <=> UDP-alpha-D-galactose + D-Glucose 1-phosphate. Reaction R00955.
4. UDP-alpha-D-galactose <=> UDP-glucose. Reaction R00291.

Proline metabolism (module M00972, partly present)
1. L-Ornithine <=> L-Glutamate 5-semialdehyde. L-Ornithine + 2-Oxoglutarate <=> L-Glutamate 5-semialdehyde + L-Glutamate (R00667, EC 2.6.1.13). Catalysed by ornithine--oxo-acid transaminase: 143458763.
2. L-Glutamate 5-semialdehyde <=> (S)-1-Pyrroline-5-carboxylate. L-Glutamate 5-semialdehyde <=> (S)-1-Pyrroline-5-carboxylate + H2O (R03314). Non-enzymatic.
3. (S)-1-Pyrroline-5-carboxylate <=> L-Proline. Reaction R01248 or R01251.
4. L-Proline <=> (S)-1-Pyrroline-5-carboxylate. L-Proline + Quinone <=> (S)-1-Pyrroline-5-carboxylate + Hydroquinone (R01253, EC 1.5.5.2). Catalysed by proline dehydrogenase: 143460656.

UDP-Xyl/L-Ara biosynthesis, UDP-Glc => UDP-Xyl => UDP-L-Ala (module M00997, partly present)
1. UDP-glucose <=> UDP-glucuronate. UDP-glucose + H2O + 2 NAD+ <=> UDP-glucuronate + 2 NADH + 2 H+ (R00286, EC 1.1.1.22). Catalysed by UDPglucose 6-dehydrogenase: 143460035.
2. UDP-glucuronate <=> UDP-D-xylose. UDP-glucuronate <=> UDP-D-xylose + CO2 (R01384, EC 4.1.1.35). Catalysed by UDP-glucuronate decarboxylase: 143444242.
3. UDP-D-xylose <=> UDP-L-arabinose. Reaction R01473.

UDP-GlcA biosynthesis, myo-inositol => GlcA => UDP-GlcA (module M00994, partly present)
1. myo-Inositol <=> D-Glucuronate. myo-Inositol + Oxygen <=> D-Glucuronate + H2O (R01184, EC 1.13.99.1). Catalysed by inositol oxygenase: 143445840.
2. D-Glucuronate <=> D-Glucuronate 1-phosphate. ATP + D-Glucuronate <=> ADP + D-Glucuronate 1-phosphate (R01476, EC 2.7.1.43). Catalysed by glucuronokinase: 143468200.
3. D-Glucuronate 1-phosphate <=> UDP-glucuronate. Reaction R01381.

Further reactions
- Acetyl-[acyl-carrier protein] + Malonyl-[acyl-carrier protein] <=> Acetoacetyl-[acp]. Acetyl-[acyl-carrier protein] + Malonyl-[acyl-carrier protein] <=> Acetoacetyl-[acp] + CO2 + Acyl-carrier protein (R04355, EC 2.3.1.179). Catalysed by 3-oxoacyl-[acyl-carrier-protein] synthase II: 143468578.
- Butyryl-[acp] + Malonyl-[acyl-carrier protein] <=> 3-Oxohexanoyl-[acp]. Butyryl-[acp] + Malonyl-[acyl-carrier protein] <=> 3-Oxohexanoyl-[acp] + CO2 + Acyl-carrier protein (R04952, EC 2.3.1.179). Catalysed by 3-oxoacyl-[acyl-carrier-protein] synthase II: 143468578.
- Hexanoyl-[acp] + Malonyl-[acyl-carrier protein] <=> 3-Oxooctanoyl-[acp]. Hexanoyl-[acp] + Malonyl-[acyl-carrier protein] <=> 3-Oxooctanoyl-[acp] + CO2 + Acyl-carrier protein (R04957, EC 2.3.1.179). Catalysed by 3-oxoacyl-[acyl-carrier-protein] synthase II: 143468578.
- Octanoyl-[acp] + Malonyl-[acyl-carrier protein] <=> 3-Oxodecanoyl-[acp]. Octanoyl-[acp] + Malonyl-[acyl-carrier protein] <=> 3-Oxodecanoyl-[acp] + CO2 + Acyl-carrier protein (R04960, EC 2.3.1.179). Catalysed by 3-oxoacyl-[acyl-carrier-protein] synthase II: 143468578.
- Decanoyl-[acp] + Malonyl-[acyl-carrier protein] <=> 3-Oxododecanoyl-[acp]. Decanoyl-[acp] + Malonyl-[acyl-carrier protein] <=> 3-Oxododecanoyl-[acp] + CO2 + Acyl-carrier protein (R04963, EC 2.3.1.179). Catalysed by 3-oxoacyl-[acyl-carrier-protein] synthase II: 143468578.
- Dodecanoyl-[acyl-carrier protein] + Malonyl-[acyl-carrier protein] <=> 3-Oxotetradecanoyl-[acp]. Dodecanoyl-[acyl-carrier protein] + Malonyl-[acyl-carrier protein] <=> 3-Oxotetradecanoyl-[acp] + CO2 + Acyl-carrier protein (R04726, EC 2.3.1.179). Catalysed by 3-oxoacyl-[acyl-carrier-protein] synthase II: 143468578.
- Tetradecanoyl-[acp] + Malonyl-[acyl-carrier protein] <=> 3-Oxohexadecanoyl-[acp]. Tetradecanoyl-[acp] + Malonyl-[acyl-carrier protein] <=> 3-Oxohexadecanoyl-[acp] + CO2 + Acyl-carrier protein (R04968, EC 2.3.1.179). Catalysed by 3-oxoacyl-[acyl-carrier-protein] synthase II: 143468578.
- (25R)-3alpha,7alpha,12alpha-Trihydroxy-5beta-cholestan-26-oyl-CoA <=> (25S)-3alpha,7alpha,12alpha-Trihydroxy-5beta-cholestan-26-oyl-CoA (R08734, EC 5.1.99.4). Catalysed by alpha-methylacyl-CoA racemase: 143461739.
- Choloyl-CoA <=> Cholic acid. Choloyl-CoA + H2O <=> Cholic acid + CoA (R07296, EC 3.1.2.27). Catalysed by bile acid-CoA:amino acid N-acyltransferase: 143465237.
- (25R)-3alpha,7alpha-Dihydroxy-5beta-cholestanoyl-CoA <=> (25S)-3alpha,7alpha-Dihydroxy-5beta-cholestanoyl-CoA (R08739, EC 5.1.99.4). Catalysed by alpha-methylacyl-CoA racemase: 143461739.
- Chenodeoxycholoyl-CoA <=> Chenodeoxycholate. Chenodeoxycholate + CoA <=> Chenodeoxycholoyl-CoA + H2O (R03974, EC 3.1.2.27). Catalysed by bile acid-CoA:amino acid N-acyltransferase: 143465237.
- 5-Dehydroavenasterol <=> Isofucosterol (R07487, EC 1.3.1.21). Catalysed by 7-dehydrocholesterol reductase: 143468826.
- 5-Dehydroepisterol <=> 24-Methylenecholesterol (R07492, EC 1.3.1.21). Catalysed by 7-dehydrocholesterol reductase: 143468826.
- Acetyl-CoA <=> Malonyl-CoA. ATP + Acetyl-CoA + HCO3- <=> ADP + Orthophosphate + Malonyl-CoA (R00742, EC 6.4.1.2). Catalysed by acetyl-CoA carboxylase / biotin carboxylase 1: 143463535.
- (3S)-Citramalyl-CoA <=> Acetyl-CoA + Pyruvate (R00237, EC 4.1.3.25). Catalysed by (S)-citramalyl-CoA lyase: 143465413.
- 4,4-Dimethyl-5alpha-cholesta-8,14,24-trien-3beta-ol <=> 14-Demethyllanosterol. 14-Demethyllanosterol + NADP+ <=> 4,4-Dimethyl-5alpha-cholesta-8,14,24-trien-3beta-ol + NADPH + H+ (R05639, EC 1.3.1.70). Catalysed by Delta14-sterol reductase (lamin-B receptor): 143462784.
- 3-Keto-4-methylzymosterol <=> 4alpha-Methylzymosterol. 3-Keto-4-methylzymosterol + NADPH + H+ <=> 4alpha-Methylzymosterol + NADP+ (R07495, EC 1.1.1.270). Catalysed by 17beta-estradiol 17-dehydrogenase / 3beta-hydroxysteroid 3-dehydrogenase: 143468428.
- Zymosterone <=> Zymosterol. Zymosterone + NADPH + H+ <=> Zymosterol + NADP+ (R12405, EC 1.1.1.270). Catalysed by 17beta-estradiol 17-dehydrogenase / 3beta-hydroxysteroid 3-dehydrogenase: 143468428.
- 7-Dehydrocholesterol <=> Cholesterol. Cholesterol + NAD+ <=> 7-Dehydrocholesterol + NADH + H+ (R01451, EC 1.3.1.21). Catalysed by 7-dehydrocholesterol reductase: 143468826.
- 7-Dehydrocholesterol <=> Cholesterol. Cholesterol + NADP+ <=> 7-Dehydrocholesterol + NADPH + H+ (R01456, EC 1.3.1.21). Catalysed by 7-dehydrocholesterol reductase: 143468826.
- 4-Coumarate <=> p-Coumaroyl-CoA. ATP + 4-Coumarate + CoA <=> AMP + Diphosphate + p-Coumaroyl-CoA (R01616, EC 6.2.1.12). Catalysed by 4-coumarate--CoA ligase: 143451885, 143465746, 143465890, 143468259, 143468610, 143468611, 143469450.
- Pyruvate <=> Oxaloacetate. ATP + Pyruvate + HCO3- <=> ADP + Orthophosphate + Oxaloacetate (R00344, EC 6.4.1.1). Catalysed by pyruvate carboxylase: 143459976.
- Citrate <=> Acetyl-CoA. ATP + Citrate + CoA <=> ADP + Orthophosphate + Acetyl-CoA + Oxaloacetate (R00352, EC 2.3.3.8). Catalysed by ATP citrate (pro-S)-lyase: 143451960.
- 2-Oxoglutarate <=> L-Glutamate. L-Glutamate + NADP+ + H2O <=> 2-Oxoglutarate + Ammonia + NADPH + H+ (R00248, EC 1.4.1.3, 1.4.1.4). Catalysed by glutamate dehydrogenase (NAD(P)+): 143462695; glutamate dehydrogenase (NADP+): 143461247.
- D-Erythrose 4-phosphate + Glycerone phosphate <=> Sedoheptulose 1,7-bisphosphate. Sedoheptulose 1,7-bisphosphate <=> Glycerone phosphate + D-Erythrose 4-phosphate (R01829, EC 4.1.2.13). Catalysed by fructose-bisphosphate aldolase, class I: 143465018.
- 3-Methyl-2-oxobutanoic acid <=> L-Valine. L-Valine + 2-Oxoglutarate <=> 3-Methyl-2-oxobutanoic acid + L-Glutamate (R01214, EC 2.6.1.42). Catalysed by branched-chain amino acid aminotransferase: 143464596.
- (S)-3-Methyl-2-oxopentanoic acid <=> L-Isoleucine. L-Isoleucine + 2-Oxoglutarate <=> (S)-3-Methyl-2-oxopentanoic acid + L-Glutamate (R02199, EC 2.6.1.42). Catalysed by branched-chain amino acid aminotransferase: 143464596.
- CDP-ribitol + Phospho-core M3 <=> (GalNAc)1 (GlcNAc)1 (Man)1 (Rib-ol)1 (P)2 (Ser/Thr)1. Phospho-core M3 + CDP-ribitol <=> G13093 + CMP (R12294, EC 2.7.8.-). Catalysed by fukutin: 143445658.
- (GalNAc)1 (GlcA)1 (GlcNAc)1 (Man)1 (Rib-ol)2 (Xyl)1 (P)3 (Ser/Thr)1 <=> (GalNAc)1 (GlcA)1 (GlcNAc)1 (Man)1 (Rib-ol)2 (Xyl)2 (P)3 (Ser/Thr)1. G13096 + UDP-D-xylose <=> G13097 + UDP (R12297, EC 2.4.2.-). Catalysed by glycosyltransferase-like protein LARGE: 143452656.
- (GalNAc)1 (GlcA)1 (GlcNAc)1 (Man)1 (Rib-ol)2 (Xyl)2 (P)3 (Ser/Thr)1 <=> (GalNAc)1 (GlcA)2 (GlcNAc)1 (Man)1 (Rib-ol)2 (Xyl)2 (P)3 (Ser/Thr)1. G13097 + UDP-D-glucuronate <=> G13098 + UDP (R12298, EC 2.4.1.-). Catalysed by glycosyltransferase-like protein LARGE: 143452656.
- Hydroxypyruvate <=> D-Glycerate. D-Glycerate + NAD+ <=> Hydroxypyruvate + NADH + H+ (R01388, EC 1.1.1.81). Catalysed by glyoxylate/hydroxypyruvate reductase: 143466006.
- D-Glycerate <=> 2-Phospho-D-glycerate. D-Glycerate + ATP <=> 2-Phospho-D-glycerate + ADP (R08572, EC 2.7.1.165). Catalysed by glycerate 2-kinase: 143450249.
- alpha-D-Glucose 6-phosphate <=> beta-D-Glucose 6-phosphate (R02739, EC 5.3.1.9). Catalysed by glucose-6-phosphate isomerase: 143468196.
- L-Glutamate <=> L-Glutamyl-tRNA(Glu). tRNA(Glu) + L-Glutamate + ATP <=> L-Glutamyl-tRNA(Glu) + Diphosphate + AMP (R05578, EC 6.1.1.17). Catalysed by glutamyl-tRNA synthetase: 143468221.
- 2-Phosphoglycolate <=> Glycolate. 2-Phosphoglycolate + H2O <=> Glycolate + Orthophosphate (R01334, EC 3.1.3.18). Catalysed by phosphoglycolate phosphatase: 143458687.
- Hydroxypyruvate <=> D-Glycerate. D-Glycerate + NADP+ <=> Hydroxypyruvate + NADPH + H+ (R01392, EC 1.1.1.79, 1.1.1.81). Catalysed by glyoxylate/hydroxypyruvate reductase: 143466006.
- Malonyl-[acp] methyl ester <=> 3-Ketoglutaryl-[acp] methyl ester. Malonyl-[acp] methyl ester + Malonyl-[acyl-carrier protein] <=> 3-Ketoglutaryl-[acp] methyl ester + CO2 + Acyl-carrier protein (R10115, EC 2.3.1.179). Catalysed by 3-oxoacyl-[acyl-carrier-protein] synthase II: 143468578.
- Glutaryl-[acp] methyl ester <=> 3-Ketopimeloyl-[acp] methyl ester. Glutaryl-[acp] methyl ester + Malonyl-[acyl-carrier protein] <=> 3-Ketopimeloyl-[acp] methyl ester + CO2 + Acyl-carrier protein (R10119, EC 2.3.1.179). Catalysed by 3-oxoacyl-[acyl-carrier-protein] synthase II: 143468578.
- Riboflavin <=> FMN. ATP + Riboflavin <=> ADP + FMN (R00549, EC 2.7.1.26). Catalysed by riboflavin kinase: 143449771.
- FMN <=> FAD. ATP + FMN <=> Diphosphate + FAD (R00161, EC 2.7.7.2). Catalysed by FAD synthetase: 143470929.
- 1-Phosphatidyl-D-myo-inositol <=> (GlcNAc)1 (Ino-P)1. UDP-N-acetyl-D-glucosamine + 1-Phosphatidyl-D-myo-inositol <=> UDP + G00143 (R05916, EC 2.4.1.198). Catalysed by phosphatidylinositol N-acetylglucosaminyltransferase subunit A: 143452467; phosphatidylinositol N-acetylglucosaminyltransferase subunit C: 143452694; phosphatidylinositol N-acetylglucosaminyltransferase subunit Q: 143462585.
- (GlcNAc)1 (Ino-P)1 <=> (GlcN)1 (Ino-P)1. G00143 + H2O <=> G00144 + Acetate (R05917, EC 3.5.1.89). Catalysed by N-acetylglucosaminylphosphatidylinositol deacetylase: 143445038.
- (GlcN)1 (Ino(acyl)-P)1 <=> (GlcN)1 (Ino(acyl)-P)1 (Man)1. Dolichyl phosphate D-mannose + G00145 <=> Dolichyl phosphate + G00146 (R05919, EC 2.4.1.-). Catalysed by GPI mannosyltransferase 1 subunit M: 143446993.
- (GlcN)1 (Ino(acyl)-P)1 (Man)1 <=> (GlcN)1 (Ino(acyl)-P)1 (Man)2. G00146 + Dolichyl phosphate D-mannose <=> G13128 + Dolichyl phosphate (R12350, EC 2.4.1.-). Catalysed by GPI mannosyltransferase 2: 143460777.
- (GlcN)1 (Ino(acyl)-P)1 (Man)2 <=> (GlcN)1 (Ino(acyl)-P)1 (Man)2 (EtN)1 (P)1. G13128 + Phosphatidylethanolamine <=> G00148 + 1,2-Diacyl-sn-glycerol (R12351, EC 2.7.-.-). Catalysed by GPI ethanolamine phosphate transferase 1: 143461584.
- (GlcN)1 (Ino(acyl)-P)1 (Man)2 (EtN)1 (P)1 <=> (GlcN)1 (Ino(acyl)-P)1 (Man)3 (EtN)1 (P)1. Dolichyl phosphate D-mannose + G00148 <=> Dolichyl phosphate + G00149 (R05922, EC 2.4.1.-). Catalysed by GPI mannosyltransferase 3: 143470800.
- (GlcN)1 (Ino(acyl)-P)1 (Man)3 (EtN)2 (P)2 <=> (GlcN)1 (Ino(acyl)-P)1 (Man)3 (EtN)3 (P)3. Phosphatidylethanolamine + G13044 <=> 1,2-Diacyl-sn-glycerol + G13152 (R12702, EC 2.7.-.-). Catalysed by ethanolamine phosphate transferase 2 subunit G: 143469897.
- beta-D-Glucuronoside <=> D-Glucuronate. H2O + beta-D-Glucuronoside <=> D-Glucuronate + Alcohol (R01478, EC 3.2.1.31). Catalysed by beta-glucuronidase: 143451553.
- L-Gulonate <=> 3-Dehydro-L-gulonate. L-Gulonate + NAD+ <=> 3-Dehydro-L-gulonate + NADH + H+ (R02640, EC 1.1.1.45). Catalysed by L-gulonate 3-dehydrogenase: 143470217.
- D-Xylulose <=> D-Xylulose 5-phosphate. ATP + D-Xylulose <=> ADP + D-Xylulose 5-phosphate (R01639, EC 2.7.1.17). Catalysed by xylulokinase: 143470503.
- L-Homocysteine <=> L-Methionine. 5-Methyltetrahydrofolate + L-Homocysteine <=> Tetrahydrofolate + L-Methionine (R00946, EC 2.1.1.13). Catalysed by 5-methyltetrahydrofolate--homocysteine methyltransferase: 143459732.
- Cob(II)yrinate a,c diamide <=> Adenosyl cobyrinate a,c diamide. 2 ATP + 2 Cob(II)yrinate a,c diamide + [Reduced NADPH---hemoprotein reductase] <=> 2 Triphosphate + 2 Adenosyl cobyrinate a,c diamide + [Oxidized NADPH---hemoprotein reductase] (R12184, EC 2.5.1.17). Catalysed by cob(I)alamin adenosyltransferase: 143459339.
- (GlcNAc)3 (Man)5 (Asn)1 <=> (GlcNAc)3 (Man)3 (Asn)1. G00013 + 2 H2O <=> G00014 + 2 alpha-D-Mannose (R05984, EC 3.2.1.114). Catalysed by alpha-mannosidase II: 143469251.
- (GlcNAc)3 (Man)3 (Asn)1 <=> (GlcNAc)4 (Man)3 (Asn)1. UDP-N-acetyl-D-glucosamine + G00014 <=> UDP + G00015 (R05985, EC 2.4.1.143). Catalysed by alpha-1,6-mannosyl-glycoprotein beta-1,2-N-acetylglucosaminyltransferase: 143462280.
- (GlcNAc)4 (Man)3 (Asn)1 <=> (GlcNAc)5 (Man)3 (Asn)1. UDP-N-acetyl-D-glucosamine + G00015 <=> UDP + G00020 (R05987, EC 2.4.1.145). Catalysed by alpha-1,3-mannosylglycoprotein beta-1,4-N-acetylglucosaminyltransferase A/B: 143444939, 143444952, 143444958, 143459299.
- (GlcNAc)4 (Man)3 (Asn)1 <=> Core fucose. GDP-L-fucose + G00015 <=> GDP + Core fucose (R05988, EC 2.4.1.68). Catalysed by glycoprotein 6-alpha-L-fucosyltransferase: 143447040, 143447271, 143470375, 143470878.
- 5-Carboxy-2-pentenoyl-CoA <=> (3S)-3-Hydroxyadipyl-CoA. 5-Carboxy-2-pentenoyl-CoA + H2O <=> (3S)-3-Hydroxyadipyl-CoA (R06942, EC 4.2.1.17). Catalysed by enoyl-CoA hydratase: 143451497; enoyl-CoA hydratase / long-chain 3-hydroxyacyl-CoA dehydrogenase: 143450153.
- (3S)-3-Hydroxyadipyl-CoA <=> 3-Oxoadipyl-CoA. (3S)-3-Hydroxyadipyl-CoA + NAD+ <=> 3-Oxoadipyl-CoA + NADH + H+ (R06941, EC 1.1.1.35). Catalysed by 3-hydroxyacyl-CoA dehydrogenase: 143447912.
- Quinolinate <=> Nicotinate D-ribonucleotide. Nicotinate D-ribonucleotide + Diphosphate + CO2 <=> Quinolinate + 5-Phospho-alpha-D-ribose 1-diphosphate (R03348, EC 2.4.2.19). Catalysed by nicotinate-nucleotide pyrophosphorylase (carboxylating): 143469581.
- Deamino-NAD+ <=> NAD+. ATP + Deamino-NAD+ + L-Glutamine + H2O <=> AMP + Diphosphate + NAD+ + L-Glutamate (R00257, EC 6.3.5.1). Catalysed by NAD+ synthase (glutamine-hydrolysing): 143449927.
- ADP <=> dADP. dADP + Thioredoxin disulfide + H2O <=> Thioredoxin + ADP (R02017, EC 1.17.4.1). Catalysed by ribonucleoside-diphosphate reductase subunit M1: 143472149.
- GDP <=> dGDP. dGDP + Thioredoxin disulfide + H2O <=> GDP + Thioredoxin (R02019, EC 1.17.4.1). Catalysed by ribonucleoside-diphosphate reductase subunit M1: 143472149.
- CDP <=> dCDP. dCDP + Thioredoxin disulfide + H2O <=> Thioredoxin + CDP (R02024, EC 1.17.4.1). Catalysed by ribonucleoside-diphosphate reductase subunit M1: 143472149.
- D-Mannose 6-phosphate <=> D-Mannose 1-phosphate (R01818, EC 5.4.2.8). Catalysed by phosphomannomutase: 143451872.
- Oxaloacetate <=> L-Aspartate. L-Aspartate + 2-Oxoglutarate <=> Oxaloacetate + L-Glutamate (R00355, EC 2.6.1.1). Catalysed by aspartate aminotransferase, mitochondrial: 143462543.
- Pyruvate <=> L-Alanine. L-Alanine + 2-Oxoglutarate <=> Pyruvate + L-Glutamate (R00258, EC 2.6.1.2). Catalysed by alanine transaminase: 143451393.
- N-(L-Arginino)succinate <=> L-Arginine + Fumarate. N-(L-Arginino)succinate <=> Fumarate + L-Arginine (R01086, EC 4.3.2.1). Catalysed by argininosuccinate lyase: 143446824.
- 7,8-Dihydroneopterin 3'-triphosphate <=> 6-Carboxy-5,6,7,8-tetrahydropterin. 7,8-Dihydroneopterin 3'-triphosphate + H2O <=> 6-Carboxy-5,6,7,8-tetrahydropterin + Acetaldehyde + Triphosphate (R09959, EC 4.1.2.50). Catalysed by 6-pyruvoyltetrahydropterin/6-carboxytetrahydropterin synthase: 143461215.
- 2-Oxo-3-hydroxy-4-phosphobutanoate <=> O-Phospho-4-hydroxy-L-threonine. O-Phospho-4-hydroxy-L-threonine + 2-Oxoglutarate <=> 2-Oxo-3-hydroxy-4-phosphobutanoate + L-Glutamate (R05085, EC 2.6.1.52). Catalysed by phosphoserine aminotransferase: 143446712.
- Pyridoxine phosphate <=> Pyridoxal phosphate. Pyridoxine phosphate + Oxygen <=> Hydrogen peroxide + Pyridoxal phosphate (R00278, EC 1.4.3.5). Catalysed by pyridoxamine 5'-phosphate oxidase: 143444919.
- AMP <=> IMP. AMP + H2O <=> IMP + Ammonia (R00181, EC 3.5.4.6). Catalysed by AMP deaminase: 143445136.
- Hypoxanthine <=> Xanthine. Hypoxanthine + NAD+ + H2O <=> Xanthine + NADH + H+ (R01768, EC 1.17.1.4). Catalysed by xanthine dehydrogenase/oxidase: 143451278.
- Hypoxanthine <=> Xanthine. Hypoxanthine + Oxygen + H2O <=> Xanthine + Hydrogen peroxide (R01769, EC 1.17.3.2). Catalysed by xanthine dehydrogenase/oxidase: 143451278.
- Xanthine <=> Urate. Xanthine + NAD+ + H2O <=> Urate + NADH + H+ (R02103, EC 1.17.1.4). Catalysed by xanthine dehydrogenase/oxidase: 143451278.
- Xanthine <=> Urate. Xanthine + H2O + Oxygen <=> Urate + Hydrogen peroxide (R02107, EC 1.17.3.2). Catalysed by xanthine dehydrogenase/oxidase: 143451278.
- Thiamin monophosphate <=> Thiamine. Thiamin monophosphate + H2O <=> Thiamine + Orthophosphate (R02135, EC 3.1.3.1). Catalysed by alkaline phosphatase: 143450191, 143466210.
- Thiamine <=> Thiamin diphosphate. ATP + Thiamine <=> AMP + Thiamin diphosphate (R00619, EC 2.7.6.2). Catalysed by thiamine pyrophosphokinase: 143470817.
- L-Tryptophan <=> Tryptamine. L-Tryptophan <=> Tryptamine + CO2 (R00685, EC 4.1.1.105, 4.1.1.28). Catalysed by aromatic-L-amino-acid/L-tryptophan decarboxylase: 143445175, 143470783.
- Androsterone <=> Androstan-3alpha,17beta-diol. Androstan-3alpha,17beta-diol + NAD+ <=> Androsterone + NADH + H+ (R13039, EC 1.1.1.-). Catalysed by hydroxysteroid 17beta dehydrogenase 11: 143460007.
- L-Threonine <=> 2-Oxobutanoate. L-Threonine <=> 2-Oxobutanoate + Ammonia (R00996, EC 4.3.1.19). Catalysed by threonine dehydratase: 143450641; L-serine/L-threonine ammonia-lyase: 143462418.
- (Gal)2 (GlcNAc)2 (S)3 <=> (Gal)2 (GlcNAc)2 (S)2. G01945 + H2O <=> G01977 + Sulfate (R07806, EC 3.1.6.4). Catalysed by N-acetylgalactosamine-6-sulfatase: 143446481.
- (Gal)1 (GlcNAc)2 (S)2 <=> (Gal)1 (GlcNAc)2 (S)1. G13073 + H2O <=> G13074 + Sulfate (R07808, EC 3.1.6.14). Catalysed by N-acetylglucosamine-6-sulfatase: 143448784.
- N-Acetylneuraminate <=> CMP-N-acetylneuraminate. CTP + N-Acetylneuraminate <=> Diphosphate + CMP-N-acetylneuraminate (R01117, EC 2.7.7.43). Catalysed by N-acylneuraminate/3-deoxy-D-glycero-D-galacto-nononate cytidylyltransferase: 143461330.
- L-Tyrosine <=> Tyramine. L-Tyrosine <=> Tyramine + CO2 (R00736, EC 4.1.1.28). Catalysed by aromatic-L-amino-acid/L-tryptophan decarboxylase: 143445175, 143470783.
- Ammonia <=> L-Glutamine. ATP + L-Glutamate + Ammonia <=> ADP + Orthophosphate + L-Glutamine (R00253, EC 6.3.1.2). Catalysed by glutamine synthetase: 143465062.
- (2R)-3-Sulfolactate <=> 3-Sulfopyruvate. (2R)-3-Sulfolactate + NAD+ <=> 3-Sulfopyruvate + NADH + H+ (R07136, EC 1.1.1.37). Catalysed by malate dehydrogenase: 143463363; malate dehydrogenase: 143468862.
- N-Acetylornithine <=> L-Ornithine. N-Acetylornithine + H2O <=> Acetate + L-Ornithine (R00669, EC 3.5.1.14). Catalysed by aminoacylase: 143460193.
- L-Aspartate <=> beta-Alanine. L-Aspartate <=> beta-Alanine + CO2 (R00489, EC 4.1.1.15). Catalysed by glutamate decarboxylase: 143465272.
- (GalNAc)2 (GlcA)1 (LIdoA)1 (S)2 <=> (GalNAc)2 (GlcA)1 (S)2. G13042 + H2O <=> G12336 + L-Iduronic acid (R07822, EC 3.2.1.76). Catalysed by L-iduronidase: 143453289.
